One subsystem of SRR9220133.asm1 (Gibbons-Lab/2021_microbiome_course_data), a genome-scale metabolic model of an organism or community that the file does not name: 15 reactions and 26 genes.
The model file names no subsystems; reactions are grouped by the subsystem or pathway that their identifiers have in BiGG, VMH, KEGG or MetaCyc, so a group may be only a fragment of its pathway.

1. Glucose 6-phosphate dehydrogenase, EC 1.1.1.363, 1.1.1.49
   D-Glucose 6-phosphate + NADP+ <=> 6-phospho-D-glucono-1,5-lactone + H+ + NADPH  (cytosol)
   Genes: k141_154_46
   Rhea 15841, 15842; KEGG R00835; MetaNetX MNXR99907

2. 6-phosphogluconolactonase, EC 3.1.1.31
   6-phospho-D-glucono-1,5-lactone + H2O => 6-Phospho-D-gluconate + H+  (cytosol)
   Genes: k141_150_101 or k141_154_46 or k141_84_215
   Rhea 12556, 12557; KEGG R02035; MetaNetX MNXR102539

3. 6-phosphogluconate dehydratase, EC 4.2.1.12
   6-Phospho-D-gluconate => 2-Dehydro-3-deoxy-D-gluconate 6-phosphate + H2O  (cytosol)
   Genes: k141_101_7 or k141_154_47 or k141_68_65
   Rhea 17277, 17278; KEGG R02036; MetaNetX MNXR97898

4. 2-dehydro-3-deoxy-phosphogluconate aldolase, EC 4.1.2.14, 4.1.2.55
   2-Dehydro-3-deoxy-D-gluconate 6-phosphate => Glyceraldehyde 3-phosphate + Pyruvate  (cytosol)
   Genes: k141_154_48 or k141_88_36
   Rhea 17089, 17090; KEGG R05605; MetaNetX MNXR97897

5. Transaldolase, EC 2.2.1.2
   Glyceraldehyde 3-phosphate + Sedoheptulose 7-phosphate <=> D-Erythrose 4-phosphate + D-Fructose 6-phosphate  (cytosol)
   Genes: k141_46_128 or k141_82_181 or k141_8_19
   Rhea 17053, 17054; KEGG R01827; MetaNetX MNXR104715

6. Sedoheptulose 1,7-bisphosphate D-glyceraldehyde-3-phosphate-lyase, EC 4.1.2.13
   Sedoheptulose 1,7-bisphosphate <=> Dihydroxyacetone phosphate + D-Erythrose 4-phosphate  (cytosol)
   Genes: k141_115_32 or k141_139_169 or k141_154_127 or k141_70_86
   Rhea 30167, 30168; KEGG R01829; MetaNetX MNXR99461

7. Transketolase, EC 2.2.1.1
   D-Erythrose 4-phosphate + D-Xylulose 5-phosphate <=> D-Fructose 6-phosphate + Glyceraldehyde 3-phosphate  (cytosol)
   Genes: k141_70_96 or k141_82_182
   Rhea 27626, 27627; KEGG R01830; MetaNetX MNXR104869

8. Transketolase, EC 2.2.1.1
   Alpha-D-Ribose 5-phosphate + D-Xylulose 5-phosphate <=> Glyceraldehyde 3-phosphate + Sedoheptulose 7-phosphate  (cytosol)
   Genes: k141_70_96 or k141_82_182
   MetaNetX MNXR104868

9. Phosphofructokinase (s7p), EC 2.7.1.11
   ATP + Sedoheptulose 7-phosphate => ADP + H+ + Sedoheptulose 1,7-bisphosphate  (cytosol)
   Genes: k141_95_68
   Rhea 31443, 31444; KEGG R01843; MetaNetX MNXR102510

10. Sedoheptulose-bisphosphatase, EC 3.1.3.11, 3.1.3.37
   H2O + Sedoheptulose 1,7-bisphosphate => Phosphate + Sedoheptulose 7-phosphate  (cytosol)
   Genes: k141_95_77
   Rhea 17461, 17462; KEGG R01845; MetaNetX MNXR104279

11. Phosphogluconate dehydrogenase, EC 1.1.1.351, 1.1.1.44
   6-Phospho-D-gluconate + NADP+ => CO2 + NADPH + D-Ribulose 5-phosphate  (cytosol)
   Genes: k141_139_155 or k141_158_36 or k141_31_129
   Rhea 10116, 10117; KEGG R01528; MetaNetX MNXR100389

12. Ribulose 5-phosphate 3-epimerase, EC 5.1.3.1
   D-Ribulose 5-phosphate <=> D-Xylulose 5-phosphate  (cytosol)
   Genes: k141_49_43
   Rhea 13677, 13678; KEGG R01529; MetaNetX MNXR104083

13. Ribose-5-phosphate isomerase, EC 5.3.1.6
   Alpha-D-Ribose 5-phosphate <=> D-Ribulose 5-phosphate  (cytosol)
   Genes: k141_120_52 or k141_70_76
   MetaNetX MNXR104084

14. Glucose 6 phosphate isomerase, EC 5.1.3.15, 5.3.1.9
   D-Glucose 6-phosphate <=> Beta D glucose 6 phosphate  (cytosol)
   Genes: k141_120_114
   MetaNetX MNXR99909

15. Beta-D-Glucose-6-phosphate NADP+ 1-oxoreductase, EC 1.1.1.363, 1.1.1.49
   Beta D glucose 6 phosphate + NADP+ => 6-phospho-D-glucono-1,5-lactone + H+ + NADPH  (cytosol)
   Genes: k141_154_46
   KEGG R02736; MetaNetX MNXR99903

Genes: k141_154_48, k141_88_36, k141_101_7, k141_154_47, k141_68_65, k141_115_32, k141_139_169, k141_154_127, k141_70_86, k141_154_46, k141_120_114, k141_139_155, k141_158_36, k141_31_129, k141_95_68, k141_150_101, k141_84_215, k141_49_43, k141_120_52, k141_70_76, k141_95_77, k141_46_128, k141_82_181, k141_8_19, k141_70_96, k141_82_182

Subsystem: Pentose phosphate pathway